Path2Models BMID000000140404: Fructose and mannose metabolism
Organism: Rattus norvegicus
22 reactions and 41 genes.
The model assigns no subsystems; reactions are grouped by the KEGG pathway of their KEGG reaction, so a group may be only a fragment of its pathway. Arrows are two-way because the pipeline did not curate directions.

reaction | equation | compartment | EC | gene rule | PMID
MNXR2184_i: D-fructose-1,6-bisphosphate D-glyceraldehyde-3-phosphate-lyase (glycerone-phosphate-forming) | D-fructofuranose 1,6-bisphosphate(4-) <=> D-glyceraldehyde 3-phosphate + glycerone phosphate | intracellular | 4.1.2.13 | Aldoa or Aldob or Aldoc or Aldoart2 | -
MNXR5115_i: D-glyceraldehyde-3-phosphate aldose-ketose-isomerase | glycerone phosphate <=> D-glyceraldehyde 3-phosphate | intracellular | 5.3.1.1 | Tpi1 or LOC246267 or Tpi1 or Tpi1l2 or Tpi1l1 | -
MNXR2185_i: D-Fructose 1-phosphate D-glyceraldehyde-3-phosphate-lyase | D-glyceraldehyde + glycerone phosphate <=> D-fructofuranose 1-phosphate(2-) | intracellular | 4.1.2.13 | Aldoa or Aldob or Aldoc or Aldoart2 | -
MNXR20480_i: ATP:D-fructose 1-phosphotransferase | H(+) + ADP + D-fructofuranose 1-phosphate(2-) <=> beta-D-fructofuranose + ATP | intracellular | 2.7.1.3 | Khk | -
MNXR55906_i: D-Glucitol:NAD+ 2-oxidoreductase | H(+) + NADH(2-) + beta-D-fructofuranose <=> D-glucitol + NAD(+) | intracellular | 1.1.1.12, 1.1.1.14, 1.1.1.15, 1.1.1.9 | Sord | -
MNXR14891_i: D-Glucitol:NADP+ 1-oxidoreductase | H(+) + NADPH + alpha-D-glucose <=> D-glucitol + NADP(+) | intracellular | 1.1.1.21 | Akr1b7 or Akr1b1 or Akr1b15 or Akr1b10 | -
MNXR2597_i: GDP-L-fucose:NADP+ 4-oxidoreductase (3,5-epimerizing) | H(+) + GDP-4-dehydro-6-deoxy-alpha-D-mannose(2-) + NADPH <=> GDP-beta-L-fucose(2-) + NADP(+) | intracellular | 1.1.1.271 | Gfus | -
MNXR1932_i: GTP:beta-L-fucose-1-phosphate guanylyltransferase | H(+) + beta-L-fucose 1-phosphate(2-) + GTP <=> diphosphate(3-) + GDP-beta-L-fucose(2-) | intracellular | 2.7.7.30 | Fpgt | -
MNXR3412_i: GTP:alpha-D-mannose-1-phosphate guanylyltransferase | H(+) + GTP + alpha-D-mannose 1-phosphate(2-) <=> diphosphate(3-) + GDP-alpha-D-mannose | intracellular | 2.7.7.13 | Gmppb or Gmppa | -
MNXR2783_i: GDP-mannose 4,6-hydro-lyase (GDP-4-dehydro-6-deoxy-D-mannose-forming) | H2O + GDP-4-dehydro-6-deoxy-alpha-D-mannose(2-) <=> GDP-alpha-D-mannose | intracellular | 4.2.1.47 | Gmds | -
MNXR55693_i: GDP:D-mannose-1-phosphate guanylyltransferase | H(+) + GDP-alpha-D-mannose + phosphate <=> H(+) + GDP(2-) + alpha-D-mannose 1-phosphate(2-) | intracellular | 2.7.7.22 | Gmppb or Gmppa | -
MNXR4351_i: D-mannose 6-phosphate 1,6-phosphomutase | alpha-D-mannose 1-phosphate(2-) <=> D-mannopyranose 6-phosphate(2-) | intracellular | 5.4.2.8 | Pmm1 or Pmm2 | -
MNXR2949_i: ATP:D-mannose 6-phosphotransferase | H(+) + D-mannopyranose 6-phosphate(2-) + ADP <=> D-mannopyranose + ATP | intracellular | 2.7.1.1, 2.7.1.7 | Hkdc1 or Hk1 or Hk2 or Hk3 | -
MNXR15097_i: Protein-N(pai)-phosphohistidine:sugar N(pai)-phosphotransferase | 2 H(+) + D-mannopyranose 6-phosphate(2-) + Protein histidine <=> D-mannopyranose + Protein N(pi)-phospho-L-histidine | intracellular | 2.7.1.69 | Hkdc1 or Hk1 or Hk2 or Hk3 | -
MNXR59461_i: Protein-N(pai)-phosphohistidine:sugar N(pai)-phosphotransferase | 2 H(+) + Protein histidine + D-fructofuranose 1-phosphate(2-) <=> beta-D-fructofuranose + Protein N(pi)-phospho-L-histidine | intracellular | 2.7.1.69 | Khk | -
MNXR59198_i: D-Fructose 2-phosphate phosphatase | H2O + beta-D-fructofuranose 2-phosphate(2-) <=> beta-D-fructofuranose + phosphate | intracellular | 3.1.3.- | Phpt1 or Mtmr6 or Mtmr7 | -
MNXR35952_i: ATP:D-fructose 6-phosphotransferase | H(+) + ADP + beta-D-fructofuranose 6-phosphate(2-) <=> beta-D-fructofuranose + ATP | intracellular | 2.7.1.1, 2.7.1.4 | Hkdc1 or Hk1 or Hk2 or Hk3 | -
MNXR35641_i: D-mannose-6-phosphate aldose-ketose-isomerase | beta-D-fructofuranose 6-phosphate(2-) <=> D-mannopyranose 6-phosphate(2-) | intracellular | 5.3.1.8 | Mpi | -
MNXR39694_i: ATP:D-fructose-6-phosphate 1-phosphotransferase | H(+) + D-fructofuranose 1,6-bisphosphate(4-) + ADP <=> ATP + beta-D-fructofuranose 6-phosphate(2-) | intracellular | 2.7.1.11 | Pfkl or Pfkp or Pfkm or Fbp2 or Fbp1 | -
MNXR39683_i: D-Fructose-1,6-bisphosphate 1-phosphohydrolase | H2O + D-fructofuranose 1,6-bisphosphate(4-) <=> beta-D-fructofuranose 6-phosphate(2-) + phosphate | intracellular | 3.1.3.11 | Fbp2 or Fbp1 or Pfkl or Pfkp or Pfkm | -
MNXR35756_i: beta-D-fructose-2,6-bisphosphate 2-phosphohydrolase | H2O + beta-D-fructofuranose 2,6-bisphosphate(4-) <=> beta-D-fructofuranose 6-phosphate(2-) + phosphate | intracellular | 3.1.3.25, 3.1.3.46 | Pfkfb3 or Pfkfb1 or Pfkfb2 or Tigar-ps1 or Tigar or Pfkfb4 | -
MNXR2257_i: ATP:6-deoxy-L-galactose 1-phosphotransferase | H(+) + beta-L-fucose 1-phosphate(2-) + ADP <=> ATP + L-fucose | intracellular | 2.7.1.52 | Fcsk | -